Fatty acid synthesis in Enterococcus faecalis 19116
Subsystem of AGORA2 Enterococcus faecalis 19116, a genome-scale metabolic model of Enterococcus faecalis 19116, version 2.01. It holds 109 reactions and 6 genes.

- 2-methylpropionyl-ACP,isobutyryl-ACP + H+ + Malonyl-[acyl-carrier protein] => 4-methyl-3-oxo-pentanoyl-ACP + acyl carrier protein + CO2 in the cytosol. 2-methylpropionyl-ACPmalonyl-[acyl-carrier-protein] C-acyltransferase (decarboxylating) (EC 2.3.1.41), encoded by (Q9K_RS08160 or Q9K_RS08340) and Q9K_RS08185. MetaNetX MNXR47568.
- 4-methyl-3-oxo-pentanoyl-ACP + H+ + NADPH <=> 4-methyl-3-hydroxy-pentanoyl-ACP + NADP+ in the cytosol. 4-methyl-3-oxo-pentanoyl-ACPNADP+ oxidoreductase (EC 1.1.1.100), encoded by Q9K_RS08165. MetaNetX MNXR27684.
- 3-methylbutanoyl-ACP,isovaleryl-ACP + H+ + Malonyl-[acyl-carrier protein] => 5-methyl-3-oxo-hexanoyl-ACP + acyl carrier protein + CO2 in the cytosol. 3-methylbutanoyl-ACPmalonyl-[acyl-carrier-protein] C-acyltransferase (decarboxylating) (EC 2.3.1.41), encoded by (Q9K_RS08340 or Q9K_RS08160) and Q9K_RS08185. MetaNetX MNXR47561.
- 5-methyl-3-oxo-hexanoyl-ACP + H+ + NADPH <=> 5-methyl-3-hydroxy-hexanoyl-ACP + NADP+ in the cytosol. 5-methyl-3-oxo-hexanoyl-ACPNADP+ oxidoreductase (EC 1.1.1.100), encoded by Q9K_RS08165. MetaNetX MNXR27659.
- 5-methyl-3-hydroxy-hexanoyl-ACP => 5-methyl-trans-hex-2-enoyl-ACP + H2O in the cytosol. 5-methyl-3-hydroxy-hexanoyl-ACP hydro-lyase (EC 4.2.1.59), no gene assigned. MetaNetX MNXR27660.
- 5-methyl-trans-hex-2-enoyl-ACP + H+ + NADH => 5-methyl-hexanoyl-ACP + NAD+ in the cytosol. 5-methyl-trans-hex-2-enoyl-ACPNAD+ oxidoreductase (A-specific) (EC 1.3.1.9), encoded by Q9K_RS08335. MetaNetX MNXR27713.
- 5-methyl-hexanoyl-ACP + H+ + Malonyl-[acyl-carrier protein] => 7-methyl-3-oxo-octanoyl-ACP + acyl carrier protein + CO2 in the cytosol. 5-methyl-hexanoyl-ACPmalonyl-[acyl-carrier-protein] C-acyltransferase (decarboxylating) (EC 2.3.1.41), encoded by Q9K_RS08185 and (Q9K_RS08340 or Q9K_RS08160). MetaNetX MNXR47562.
- 7-methyl-3-oxo-octanoyl-ACP + H+ + NADPH <=> 7-methyl-3-hydroxy-octanoyl-ACP + NADP+ in the cytosol. 7-methyl-3-oxo-octanoyl-ACPNADP+ oxidoreductase (EC 1.1.1.100), encoded by Q9K_RS08165. MetaNetX MNXR27663.
- 7-methyl-3-hydroxy-octanoyl-ACP => 7-methyl-trans-oct-2-enoyl-ACP + H2O in the cytosol. 7-methyl-3-hydroxy-octanoyl-ACP hydro-lyase (EC 4.2.1.59), no gene assigned. MetaNetX MNXR27664.
- 7-methyl-trans-oct-2-enoyl-ACP + H+ + NADH => 7-methyl-octanoyl-ACP + NAD+ in the cytosol. 7-methyl-trans-oct-2-enoyl-ACPNAD+ oxidoreductase (A-specific) (EC 1.3.1.9), encoded by Q9K_RS08335. MetaNetX MNXR27714.
- 7-methyl-octanoyl-ACP + H+ + Malonyl-[acyl-carrier protein] => 9-methyl-3-oxo-decanoyl-ACP + acyl carrier protein + CO2 in the cytosol. 7-methyl-octanoyl-ACPmalonyl-[acyl-carrier-protein] C-acyltransferase (decarboxylating) (EC 2.3.1.41), encoded by (Q9K_RS08160 or Q9K_RS08340) and Q9K_RS08185. MetaNetX MNXR47563.
- 9-methyl-3-oxo-decanoyl-ACP + H+ + NADPH <=> 9-methyl-3-hydroxy-decanoyl-ACP + NADP+ in the cytosol. 9-methyl-3-oxo-decanoyl-ACPNADP+ oxidoreductase (EC 1.1.1.100), encoded by Q9K_RS08165. MetaNetX MNXR27667.
- 9-methyl-3-hydroxy-decanoyl-ACP => 9-methyl-trans-dec-2-enoyl-ACP + H2O in the cytosol. 9-methyl-3-hydroxy-decanoyl-ACP hydro-lyase (EC 4.2.1.59), no gene assigned. MetaNetX MNXR27668.
- 9-methyl-trans-dec-2-enoyl-ACP + H+ + NADH => 9-methyl-decanoyl-ACP + NAD+ in the cytosol. 9-methyl-trans-dec-2-enoyl-ACPNAD+ oxidoreductase (A-specific) (EC 1.3.1.9), encoded by Q9K_RS08335. MetaNetX MNXR27715.
- 9-methyl-decanoyl-ACP + H+ + Malonyl-[acyl-carrier protein] => 11-methyl-3-oxo-dodecanoyl-ACP + acyl carrier protein + CO2 in the cytosol. 9-methyl-decanoyl-ACPmalonyl-[acyl-carrier-protein] C-acyltransferase (decarboxylating) (EC 2.3.1.41), encoded by Q9K_RS08185 and (Q9K_RS08340 or Q9K_RS08160). MetaNetX MNXR47564.
- 11-methyl-3-oxo-dodecanoyl-ACP + H+ + NADPH <=> 11-methyl-3-hydroxy-dodecanoyl-ACP + NADP+ in the cytosol. 11-methyl-3-oxo-dodecanoyl-ACPNADP+ oxidoreductase (EC 1.1.1.100), encoded by Q9K_RS08165. MetaNetX MNXR27671.
- 11-methyl-3-hydroxy-dodecanoyl-ACP => 11-methyl-trans-dodec-2-enoyl-ACP + H2O in the cytosol. 11-methyl-3-hydroxy-dodecanoyl-ACP hydro-lyase (EC 4.2.1.59), no gene assigned. MetaNetX MNXR27672.
- 11-methyl-trans-dodec-2-enoyl-ACP + H+ + NADH => 11-methyl-dodecanoyl-ACP + NAD+ in the cytosol. 11-methyl-trans-dodec-2-enoyl-ACPNAD+ oxidoreductase (A-specific) (EC 1.3.1.9), encoded by Q9K_RS08335. MetaNetX MNXR27716.
- 11-methyl-dodecanoyl-ACP + H+ + Malonyl-[acyl-carrier protein] => 13-methyl-3-oxo-tetra-decanoyl-ACP + acyl carrier protein + CO2 in the cytosol. 11-methyl-dodecanoyl-ACPmalonyl-[acyl-carrier-protein] C-acyltransferase (decarboxylating) (EC 2.3.1.41), encoded by (Q9K_RS08340 or Q9K_RS08160) and Q9K_RS08185. MetaNetX MNXR47565.
- 13-methyl-3-oxo-tetra-decanoyl-ACP + H+ + NADPH <=> 13-methyl-3-hydroxy-tetra-decanoyl-ACP + NADP+ in the cytosol. 13-methyl-3-oxo-tetra-decanoyl-ACPNADP+ oxidoreductase (EC 1.1.1.100), encoded by Q9K_RS08165. MetaNetX MNXR27675.
- 13-methyl-3-hydroxy-tetra-decanoyl-ACP => 13-methyl-trans-tetra-dec-2-enoyl-ACP + H2O in the cytosol. 13-methyl-3-hydroxy-tetra-decanoyl-ACP hydro-lyase (EC 4.2.1.59), no gene assigned. MetaNetX MNXR27676.
- 13-methyl-trans-tetra-dec-2-enoyl-ACP + H+ + NADH => 13-methyl-tetra-decanoyl-ACP + NAD+ in the cytosol. 13-methyl-trans-tetra-dec-2-enoyl-ACPNAD+ oxidoreductase (A-specific) (EC 1.3.1.9), encoded by Q9K_RS08335. MetaNetX MNXR27717.
- 13-methyl-tetra-decanoyl-ACP + H+ + Malonyl-[acyl-carrier protein] => 15-methyl-3-oxo-hexa-decanoyl-ACP + acyl carrier protein + CO2 in the cytosol. 13-methyl-tetra-decanoyl-ACPmalonyl-[acyl-carrier-protein] C-acyltransferase (decarboxylating) (EC 2.3.1.41), encoded by (Q9K_RS08340 or Q9K_RS08160) and Q9K_RS08185. MetaNetX MNXR47566.
- 15-methyl-3-oxo-hexa-decanoyl-ACP + H+ + NADPH <=> 15-methyl-3-hydroxy-hexa-decanoyl-ACP + NADP+ in the cytosol. 15-methyl-3-oxo-hexa-decanoyl-ACPNADP+ oxidoreductase (EC 1.1.1.100), encoded by Q9K_RS08165. MetaNetX MNXR27679.
- 15-methyl-3-hydroxy-hexa-decanoyl-ACP => 15-methyl-trans-hexa-dec-2-enoyl-ACP + H2O in the cytosol. 15-methyl-3-hydroxy-hexa-decanoyl-ACP hydro-lyase (EC 4.2.1.59), no gene assigned. MetaNetX MNXR27680.
- 15-methyl-trans-hexa-dec-2-enoyl-ACP + H+ + NADH => 15-methyl-hexa-decanoyl-ACP + NAD+ in the cytosol. 15-methyl-trans-hexa-dec-2-enoyl-ACPNAD+ oxidoreductase (A-specific) (EC 1.3.1.9), encoded by Q9K_RS08335. MetaNetX MNXR27718.
- 2-methylbutanoyl-ACP,2-methylbutyryl-ACP + H+ + Malonyl-[acyl-carrier protein] => 4-methyl-3-oxo-hexanoyl-ACP + acyl carrier protein + CO2 in the cytosol. 4-methyl-3-oxo-hexanoyl-ACPmalonyl-[acyl-carrier-protein] C-acyltransferase (decarboxylating) (EC 2.3.1.41), encoded by (Q9K_RS08160 or Q9K_RS08340) and Q9K_RS08185. MetaNetX MNXR47554.
- 4-methyl-3-oxo-hexanoyl-ACP + H+ + NADPH <=> 4-methyl-3-hydroxy-hexanoyl-ACP + NADP+ in the cytosol. 4-methyl-3-oxo-hexanoyl-ACPNADP+ oxidoreductase (EC 1.1.1.100), encoded by Q9K_RS08165. MetaNetX MNXR27634.
- 4-methyl-3-hydroxy-hexanoyl-ACP => 4-methyl-trans-hex-2-enoyl-ACP + H2O in the cytosol. 4-methyl-3-hydroxy-hexanoyl-ACP hydro-lyase (EC 4.2.1.59), no gene assigned. MetaNetX MNXR27635.
- 4-methyl-trans-hex-2-enoyl-ACP + H+ + NADH => 4-methyl-hexanoyl-ACP + NAD+ in the cytosol. 4-methyl-trans-hex-2-enoyl-ACPNAD+ oxidoreductase (A-specific) (EC 1.3.1.9), encoded by Q9K_RS08335. MetaNetX MNXR27707.
- 4-methyl-hexanoyl-ACP + H+ + Malonyl-[acyl-carrier protein] => 6-methyl-3-oxo-octanoyl-ACP + acyl carrier protein + CO2 in the cytosol. 4-methyl-hexanoyl-ACPmalonyl-[acyl-carrier-protein] C-acyltransferase (decarboxylating) (EC 2.3.1.41), encoded by (Q9K_RS08340 or Q9K_RS08160) and Q9K_RS08185. MetaNetX MNXR47555.
- 6-methyl-3-oxo-octanoyl-ACP + H+ + NADPH <=> 6-methyl-3-hydroxy-octanoyl-ACP + NADP+ in the cytosol. 6-methyl-3-oxo-octanoyl-ACPNADP+ oxidoreductase (EC 1.1.1.100), encoded by Q9K_RS08165. MetaNetX MNXR27638.
- 6-methyl-3-hydroxy-octanoyl-ACP => 6-methyl-trans-oct-2-enoyl-ACP + H2O in the cytosol. 6-methyl-3-hydroxy-octanoyl-ACP hydro-lyase (EC 4.2.1.59), no gene assigned. MetaNetX MNXR27639.
- 6-methyl-trans-oct-2-enoyl-ACP + H+ + NADH => 6-methyl-octanoyl-ACP + NAD+ in the cytosol. 6-methyl-trans-oct-2-enoyl-ACPNAD+ oxidoreductase (A-specific) (EC 1.3.1.9), encoded by Q9K_RS08335. MetaNetX MNXR27708.
- 6-methyl-octanoyl-ACP + H+ + Malonyl-[acyl-carrier protein] => 8-methyl-3-oxo-decanoyl-ACP + acyl carrier protein + CO2 in the cytosol. 6-methyl-octanoyl-ACPmalonyl-[acyl-carrier-protein] C-acyltransferase (decarboxylating) (EC 2.3.1.41), encoded by Q9K_RS08185 and (Q9K_RS08340 or Q9K_RS08160). MetaNetX MNXR47556.
- 8-methyl-3-oxo-decanoyl-ACP + H+ + NADPH <=> 8-methyl-3-hydroxy-decanoyl-ACP + NADP+ in the cytosol. 8-methyl-3-oxo-decanoyl-ACPNADP+ oxidoreductase (EC 1.1.1.100), encoded by Q9K_RS08165. MetaNetX MNXR27642.
- 8-methyl-3-hydroxy-decanoyl-ACP => 8-methyl-trans-dec-2-enoyl-ACP + H2O in the cytosol. 8-methyl-3-hydroxy-decanoyl-ACP hydro-lyase (EC 4.2.1.59), no gene assigned. MetaNetX MNXR27643.
- 8-methyl-trans-dec-2-enoyl-ACP + H+ + NADH => 8-methyl-decanoyl-ACP + NAD+ in the cytosol. 8-methyl-trans-dec-2-enoyl-ACPNAD+ oxidoreductase (A-specific) (EC 1.3.1.9), encoded by Q9K_RS08335. MetaNetX MNXR27709.
- 8-methyl-decanoyl-ACP + H+ + Malonyl-[acyl-carrier protein] => 10-methyl-3-oxo-dodecanoyl-ACP + acyl carrier protein + CO2 in the cytosol. 8-methyl-decanoyl-ACPmalonyl-[acyl-carrier-protein] C-acyltransferase (decarboxylating) (EC 2.3.1.41), encoded by Q9K_RS08185 and (Q9K_RS08160 or Q9K_RS08340). MetaNetX MNXR47557.
- 10-methyl-3-oxo-dodecanoyl-ACP + H+ + NADPH <=> 10-methyl-3-hydroxy-dodecanoyl-ACP + NADP+ in the cytosol. 10-methyl-3-oxo-dodecanoyl-ACPNADP+ oxidoreductase (EC 1.1.1.100), encoded by Q9K_RS08165. MetaNetX MNXR27646.
- 10-methyl-3-hydroxy-dodecanoyl-ACP => 10-methyl-trans-dodec-2-enoyl-ACP + H2O in the cytosol. 10-methyl-3-hydroxy-dodecanoyl-ACP hydro-lyase (EC 4.2.1.59), no gene assigned. MetaNetX MNXR27647.
- 10-methyl-trans-dodec-2-enoyl-ACP + H+ + NADH => 10-methyl-dodecanoyl-ACP + NAD+ in the cytosol. 10-methyl-trans-dodec-2-enoyl-ACPNAD+ oxidoreductase (A-specific) (EC 1.3.1.9), encoded by Q9K_RS08335. MetaNetX MNXR27710.
- 10-methyl-dodecanoyl-ACP + H+ + Malonyl-[acyl-carrier protein] => 12-methyl-3-oxo-tetra-decanoyl-ACP + acyl carrier protein + CO2 in the cytosol. 10-methyl-dodecanoyl-ACPmalonyl-[acyl-carrier-protein] C-acyltransferase (decarboxylating) (EC 2.3.1.41), encoded by Q9K_RS08185 and (Q9K_RS08160 or Q9K_RS08340). MetaNetX MNXR47558.
- 12-methyl-3-oxo-tetra-decanoyl-ACP + H+ + NADPH <=> 12-methyl-3-hydroxy-tetra-decanoyl-ACP + NADP+ in the cytosol. 12-methyl-3-oxo-tetra-decanoyl-ACPNADP+ oxidoreductase (EC 1.1.1.100), encoded by Q9K_RS08165. MetaNetX MNXR27650.
- 12-methyl-3-hydroxy-tetra-decanoyl-ACP => 12-methyl-trans-tetra-dec-2-enoyl-ACP + H2O in the cytosol. 12-methyl-3-hydroxy-tetra-decanoyl-ACP hydro-lyase (EC 4.2.1.59), no gene assigned. MetaNetX MNXR27651.
- 12-methyl-trans-tetra-dec-2-enoyl-ACP + H+ + NADH => 12-methyl-tetra-decanoyl-ACP + NAD+ in the cytosol. 12-methyl-trans-tetra-dec-2-enoyl-ACPNAD+ oxidoreductase (A-specific) (EC 1.3.1.9), encoded by Q9K_RS08335. MetaNetX MNXR27711.
- 12-methyl-tetra-decanoyl-ACP + H+ + Malonyl-[acyl-carrier protein] => 14-methyl-3-oxo-hexa-decanoyl-ACP + acyl carrier protein + CO2 in the cytosol. 12-methyl-tetra-decanoyl-ACPmalonyl-[acyl-carrier-protein] C-acyltransferase (decarboxylating) (EC 2.3.1.41), encoded by (Q9K_RS08160 or Q9K_RS08340) and Q9K_RS08185. MetaNetX MNXR47559.
- 14-methyl-3-oxo-hexa-decanoyl-ACP + H+ + NADPH <=> 14-methyl-3-hydroxy-hexa-decanoyl-ACP + NADP+ in the cytosol. 14-methyl-3-oxo-hexa-decanoyl-ACPNADP+ oxidoreductase (EC 1.1.1.100), encoded by Q9K_RS08165. MetaNetX MNXR27654.
- 14-methyl-3-hydroxy-hexa-decanoyl-ACP => 14-methyl-trans-hexa-dec-2-enoyl-ACP + H2O in the cytosol. 14-methyl-3-hydroxy-hexa-decanoyl-ACP hydro-lyase (EC 4.2.1.59), no gene assigned. MetaNetX MNXR27655.
- 14-methyl-trans-hexa-dec-2-enoyl-ACP + H+ + NADH => 14-methyl-hexa-decanoyl-ACP + NAD+ in the cytosol. 14-methyl-trans-hexa-dec-2-enoyl-ACPNAD+ oxidoreductase (A-specific) (EC 1.3.1.9), encoded by Q9K_RS08335. MetaNetX MNXR27712.
- 10-methyl-trans-undec-2-enoyl-ACP + H+ + NADH => 10-methyl-undecanoyl-ACP + NAD+ in the cytosol. 10-methyl-trans-undec-2-enoyl-ACPNAD+ oxidoreductase (A-specific) (EC 1.3.1.9), encoded by Q9K_RS08335. MetaNetX MNXR27722.
- 10-methyl-undecanoyl-ACP + H+ + Malonyl-[acyl-carrier protein] => 12-methyl-3-oxo-tridecanoyl-ACP + acyl carrier protein + CO2 in the cytosol. 10-methyl-undecanoyl-ACPmalonyl-[acyl-carrier-protein] C-acyltransferase (decarboxylating) (EC 2.3.1.41), encoded by (Q9K_RS08160 or Q9K_RS08340) and Q9K_RS08185. MetaNetX MNXR47572.
- 12-methyl-3-oxo-tridecanoyl-ACP + H+ + NADPH <=> 12-methyl-3-hydroxy-tridecanoyl-ACP + NADP+ in the cytosol. 12-methyl-3-oxo-tridecanoyl-ACPNADP+ oxidoreductase (EC 1.1.1.100), encoded by Q9K_RS08165. MetaNetX MNXR27700.
- 12-methyl-trans-tridec-2-enoyl-ACP + H+ + NADH => 12-methyl-tridecanoyl-ACP + NAD+ in the cytosol. 12-methyl-trans-tridec-2-enoyl-ACPNAD+ oxidoreductase (A-specific) (EC 1.3.1.9), encoded by Q9K_RS08335. MetaNetX MNXR27723.
- 12-methyl-tridecanoyl-ACP + H+ + Malonyl-[acyl-carrier protein] => 14-methyl-3-oxo-pentadecanoyl-ACP + acyl carrier protein + CO2 in the cytosol. 12-methyl-tridecanoyl-ACPmalonyl-[acyl-carrier-protein] C-acyltransferase (decarboxylating) (EC 2.3.1.41), encoded by (Q9K_RS08340 or Q9K_RS08160) and Q9K_RS08185. MetaNetX MNXR47573.
- 14-methyl-3-oxo-pentadecanoyl-ACP + H+ + NADPH <=> 14-methyl-3-hydroxy-pentadecanoyl-ACP + NADP+ in the cytosol. 14-methyl-3-oxo-pentadecanoyl-ACPNADP+ oxidoreductase (EC 1.1.1.100), encoded by Q9K_RS08165. MetaNetX MNXR27704.
- 14-methyl-trans-pentadec-2-enoyl-ACP + H+ + NADH => 14-methyl-pentadecanoyl-ACP + NAD+ in the cytosol. 14-methyl-trans-pentadec-2-enoyl-ACPNAD+ oxidoreductase (A-specific) (EC 1.3.1.9), encoded by Q9K_RS08335. MetaNetX MNXR27724.
- 4-methyl-trans-pent-2-enoyl-ACP + H+ + NADH => 4-methyl-pentanoyl-ACP + NAD+ in the cytosol. 4-methyl-trans-pent-2-enoyl-ACPNAD+ oxidoreductase (A-specific) (EC 1.3.1.9), encoded by Q9K_RS08335. MetaNetX MNXR27719.
- 4-methyl-pentanoyl-ACP + H+ + Malonyl-[acyl-carrier protein] => 6-methyl-3-oxo-heptanoyl-ACP + acyl carrier protein + CO2 in the cytosol. 4-methyl-pentanoyl-ACPmalonyl-[acyl-carrier-protein] C-acyltransferase (decarboxylating) (EC 2.3.1.41), encoded by Q9K_RS08185 and (Q9K_RS08160 or Q9K_RS08340). MetaNetX MNXR47569.
- 6-methyl-3-oxo-heptanoyl-ACP + H+ + NADPH <=> 6-methyl-3-hydroxy-heptanoyl-ACP + NADP+ in the cytosol. 6-methyl-3-oxo-heptanoyl-ACPNADP+ oxidoreductase (EC 1.1.1.100), encoded by Q9K_RS08165. MetaNetX MNXR27688.
- 6-methyl-trans-hept-2-enoyl-ACP + H+ + NADH => 6-methyl-heptanoyl-ACP + NAD+ in the cytosol. 6-methyl-trans-hept-2-enoyl-ACPNAD+ oxidoreductase (A-specific) (EC 1.3.1.9), encoded by Q9K_RS08335. MetaNetX MNXR27720.
- 6-methyl-heptanoyl-ACP + H+ + Malonyl-[acyl-carrier protein] => 8-methyl-3-oxo-nonanoyl-ACP + acyl carrier protein + CO2 in the cytosol. 6-methyl-heptanoyl-ACPmalonyl-[acyl-carrier-protein] C-acyltransferase (decarboxylating) (EC 2.3.1.41), encoded by Q9K_RS08185 and (Q9K_RS08160 or Q9K_RS08340). MetaNetX MNXR47570.
- 8-methyl-3-oxo-nonanoyl-ACP + H+ + NADPH <=> 8-methyl-3-hydroxy-nonanoyl-ACP + NADP+ in the cytosol. 8-methyl-3-oxo-nonanoyl-ACPNADP+ oxidoreductase (EC 1.1.1.100), encoded by Q9K_RS08165. MetaNetX MNXR27692.
- 8-methyl-trans-non-2-enoyl-ACP + H+ + NADH => 8-methyl-nonanoyl-ACP + NAD+ in the cytosol. 8-methyl-trans-non-2-enoyl-ACPNAD+ oxidoreductase (A-specific) (EC 1.3.1.9), encoded by Q9K_RS08335. MetaNetX MNXR27721.
- 8-methyl-nonanoyl-ACP + H+ + Malonyl-[acyl-carrier protein] => 10-methyl-3-oxo-undecanoyl-ACP + acyl carrier protein + CO2 in the cytosol. 8-methyl-nonanoyl-ACPmalonyl-[acyl-carrier-protein] C-acyltransferase (decarboxylating) (EC 2.3.1.41), encoded by (Q9K_RS08160 or Q9K_RS08340) and Q9K_RS08185. MetaNetX MNXR47571.
- 10-methyl-3-oxo-undecanoyl-ACP + H+ + NADPH <=> 10-methyl-3-hydroxy-undecanoyl-ACP + NADP+ in the cytosol. 10-methyl-3-oxo-undecanoyl-ACPNADP+ oxidoreductase (EC 1.1.1.100), encoded by Q9K_RS08165. MetaNetX MNXR27696.
- ATP + CoA + tetradecanoate (n-C14:0) => AMP + Diphosphate + Tetradecanoyl-CoA (n-C14:0CoA) in the cytosol. Fatty-Acid- Coenzyme A Ligase (Tetradecanoate) (EC 6.2.1.3), encoded by Q9K_RS08875.
- ATP + CoA + Hexadecanoate (n-C16:0) => AMP + Palmitoyl-CoA (n-C16:0CoA) + Diphosphate in the cytosol. C160 Fatty Acid Activation (EC 6.2.1.3), encoded by Q9K_RS08875.
- ATP + CoA + Hexadecenoate (n-C16:1) <=> AMP + Hexadecenoyl-CoA (n-C16:1CoA) + Diphosphate in the cytosol. Fatty-Acid- Coenzyme A Ligase (Hexadecenoate), encoded by Q9K_RS08875. MetaNetX MNXR99156.
- ATP + CoA + octadecanoate (n-C18:0) => AMP + Diphosphate + Stearoyl-CoA (n-C18:0CoA) in the cytosol. C180 Fatty Acid Activation (EC 6.2.1.3), encoded by Q9K_RS08875.
- ATP + CoA + octadecenoate (n-C18:1) => AMP + Octadecenoyl-CoA (n-C18:1CoA) + Diphosphate in the cytosol. C181 Fatty Acid Activation (EC 6.2.1.3), encoded by Q9K_RS08875.
- ATP + CoA + Fatty acid (Anteiso-C15:0) <=> fa4coa,Anteiso-C15:0 CoA Anteisopentadecanoyl-CoA + AMP + Diphosphate in the cytosol. fatty-acid--CoA ligase (ANTEISO15) (EC 6.2.1.3), encoded by Q9K_RS08875. MetaNetX MNXR27602.
- ATP + CoA + Fatty acid (Anteiso-C17:0) <=> fa12coa,Anteiso-C17:0 CoA Anteisoheptadecanoyl-CoA + AMP + Diphosphate in the cytosol. fatty-acid--CoA ligase (ANTEISO17) (EC 6.2.1.3), encoded by Q9K_RS08875. MetaNetX MNXR27605.
- ATP + CoA + Fatty acid (Iso-C14:0) <=> AMP + fa1coa,Iso-C14:0 CoA Isotetradecanoyl-CoA + Diphosphate in the cytosol. fatty-acid--CoA ligase (ISO14) (EC 6.2.1.3), encoded by Q9K_RS08875. MetaNetX MNXR27601.
- ATP + CoA + Fatty acid (Iso-C15:0) <=> AMP + fa3coa,Iso-C15:0 CoA Isopentadecanoyl-CoA + Diphosphate in the cytosol. fatty-acid--CoA ligase (ISO15) (EC 6.2.1.3), encoded by Q9K_RS08875. MetaNetX MNXR27603.
- ATP + CoA + Fatty acid (iso-C16:0) <=> AMP + fa6coa,Iso-C16:0 CoA Isohexadecanoyl-CoA + Diphosphate in the cytosol. fatty-acid--CoA ligase (ISO16) (EC 6.2.1.3), encoded by Q9K_RS08875. MetaNetX MNXR27604.
- ATP + CoA + Fatty acid (Iso-C17:0) <=> AMP + fa11coa, Iso-C17:0 CoA Isoheptadecanoyl-CoA + Diphosphate in the cytosol. fatty-acid--CoA ligase (ISO17) (EC 6.2.1.3), encoded by Q9K_RS08875. MetaNetX MNXR27606.
- Acetyl-ACP + H+ + Malonyl-[acyl-carrier protein] => acyl carrier protein + Acetoacetyl-ACP + CO2 in the cytosol. beta-ketoacyl-ACP synthase (EC 2.3.1.41), encoded by (Q9K_RS08340 or Q9K_RS08160) and Q9K_RS08185. MetaNetX MNXR83172.
- Acetoacetyl-ACP + H+ + NADPH <=> (3R)-3-Hydroxyacyl-[acyl-carrier protein] + NADP+ in the cytosol. 3-oxoacyl-[acyl-carrier-protein] reductase (n-C4:0) (EC 1.1.1.100), encoded by Q9K_RS08165. MetaNetX MNXR74285.
- (3R)-3-Hydroxyacyl-[acyl-carrier protein] => But-2-enoyl-[acyl-carrier protein] + H2O in the cytosol. 3-hydroxyacyl-[acyl-carrier-protein] dehydratase (n-C4:0) (EC 4.2.1.59), no gene assigned. MetaNetX MNXR71008.
- But-2-enoyl-[acyl-carrier protein] + H+ + NADH => Butyryl-ACP (n-C4:0ACP) + NAD+ in the cytosol. enoyl-[acyl-carrier-protein] reductase (NADH) (n-C4:0) (EC 1.3.1.9), encoded by Q9K_RS08335.
- Butyryl-ACP (n-C4:0ACP) + H+ + Malonyl-[acyl-carrier protein] => 3-Oxohexanoyl-[acyl-carrier protein] + acyl carrier protein + CO2 in the cytosol. 3-oxoacyl-[acyl-carrier-protein] synthase (n-C6:0) (EC 2.3.1.41), encoded by (Q9K_RS08340 or Q9K_RS08160) and Q9K_RS08185. MetaNetX MNXR81385.
- 3-Oxohexanoyl-[acyl-carrier protein] + H+ + NADPH <=> (R)-3-Hydroxyhexanoyl-[acyl-carrier protein] + NADP+ in the cytosol. 3-oxoacyl-[acyl-carrier-protein] reductase (n-C6:0) (EC 1.1.1.100), encoded by Q9K_RS08165. MetaNetX MNXR68190.
- (R)-3-Hydroxyhexanoyl-[acyl-carrier protein] => H2O + trans-Hex-2-enoyl-[acyl-carrier protein] in the cytosol. 3-hydroxyacyl-[acyl-carrier-protein] dehydratase (n-C6:0) (EC 4.2.1.59), no gene assigned. MetaNetX MNXR68177.
- H+ + NADH + trans-Hex-2-enoyl-[acyl-carrier protein] => Hexanoyl-ACP (n-C6:0ACP) + NAD+ in the cytosol. enoyl-[acyl-carrier-protein] reductase (NADH) (n-C6:0) (EC 1.3.1.9), encoded by Q9K_RS08335. MetaNetX MNXR68780.
- H+ + Hexanoyl-ACP (n-C6:0ACP) + Malonyl-[acyl-carrier protein] => 3-Oxooctanoyl-[acyl-carrier protein] + acyl carrier protein + CO2 in the cytosol. 3-oxoacyl-[acyl-carrier-protein] synthase (n-C8:0) (EC 2.3.1.41), encoded by Q9K_RS08185 and (Q9K_RS08160 or Q9K_RS08340). MetaNetX MNXR81386.
- 3-Oxooctanoyl-[acyl-carrier protein] + H+ + NADPH <=> (R)-3-Hydroxyoctanoyl-[acyl-carrier protein] + NADP+ in the cytosol. 3-oxoacyl-[acyl-carrier-protein] reductase (n-C8:0) (EC 1.1.1.100), encoded by Q9K_RS08165. MetaNetX MNXR68191.
- (R)-3-Hydroxyoctanoyl-[acyl-carrier protein] => H2O + trans-Oct-2-enoyl-[acyl-carrier protein] in the cytosol. 3-hydroxyacyl-[acyl-carrier-protein] dehydratase (n-C8:0) (EC 4.2.1.59), no gene assigned. MetaNetX MNXR68178.
- H+ + NADH + trans-Oct-2-enoyl-[acyl-carrier protein] => NAD+ + Octanoyl-ACP (n-C8:0ACP) in the cytosol. enoyl-[acyl-carrier-protein] reductase (NADH) (n-C8:0) (EC 1.3.1.9), encoded by Q9K_RS08335. MetaNetX MNXR68782.
- H+ + Malonyl-[acyl-carrier protein] + Octanoyl-ACP (n-C8:0ACP) => 3-Oxodecanoyl-[acyl-carrier protein] + acyl carrier protein + CO2 in the cytosol. 3-oxoacyl-[acyl-carrier-protein] synthase (n-C10:0) (EC 2.3.1.41), encoded by (Q9K_RS08160 or Q9K_RS08340) and Q9K_RS08185. MetaNetX MNXR81380.
- 3-Oxodecanoyl-[acyl-carrier protein] + H+ + NADPH <=> (R)-3-Hydroxydecanoyl-[acyl-carrier protein] + NADP+ in the cytosol. 3-oxoacyl-[acyl-carrier-protein] reductase (n-C10:0) (EC 1.1.1.100), encoded by Q9K_RS08165. MetaNetX MNXR68183.
- (R)-3-Hydroxydecanoyl-[acyl-carrier protein] => H2O + trans-Dec-2-enoyl-[acyl-carrier protein] in the cytosol. 3-hydroxyacyl-[acyl-carrier-protein] dehydratase (n-C10:0) (EC 4.2.1.59), no gene assigned. MetaNetX MNXR68167.
- H+ + NADH + trans-Dec-2-enoyl-[acyl-carrier protein] => Decanoyl-ACP (n-C10:0ACP) + NAD+ in the cytosol. enoyl-[acyl-carrier-protein] reductase (NADH) (n-C10:0) (EC 1.3.1.9), encoded by Q9K_RS08335. MetaNetX MNXR68768.
- Decanoyl-ACP (n-C10:0ACP) + H+ + Malonyl-[acyl-carrier protein] => 3-Oxododecanoyl-[acyl-carrier protein] + acyl carrier protein + CO2 in the cytosol. 3-oxoacyl-[acyl-carrier-protein] synthase (n-C12:0) (EC 2.3.1.41), encoded by (Q9K_RS08340 or Q9K_RS08160) and Q9K_RS08185. MetaNetX MNXR81381.
- 3-Oxododecanoyl-[acyl-carrier protein] + H+ + NADPH <=> (R)-3-Hydroxydodecanoyl-[acyl-carrier protein] + NADP+ in the cytosol. 3-oxoacyl-[acyl-carrier-protein] reductase (n-C12:0) (EC 1.1.1.100), encoded by Q9K_RS08165. MetaNetX MNXR68184.
- (R)-3-Hydroxydodecanoyl-[acyl-carrier protein] => H2O + trans-Dodec-2-enoyl-[acyl-carrier protein] in the cytosol. 3-hydroxyacyl-[acyl-carrier-protein] dehydratase (n-C12:0) (EC 4.2.1.59), no gene assigned. MetaNetX MNXR68168.
- H+ + NADH + trans-Dodec-2-enoyl-[acyl-carrier protein] => Dodecanoyl-ACP (n-C12:0ACP) + NAD+ in the cytosol. enoyl-[acyl-carrier-protein] reductase (NADH) (n-C12:0) (EC 1.3.1.9), encoded by Q9K_RS08335. MetaNetX MNXR68770.
- Dodecanoyl-ACP (n-C12:0ACP) + H+ + Malonyl-[acyl-carrier protein] => 3-Oxotetradecanoyl-[acyl-carrier protein] + acyl carrier protein + CO2 in the cytosol. 3-oxoacyl-[acyl-carrier-protein] synthase (n-C14:0) (EC 2.3.1.41), encoded by (Q9K_RS08160 or Q9K_RS08340) and Q9K_RS08185. MetaNetX MNXR81382.
- 3-Oxotetradecanoyl-[acyl-carrier protein] + H+ + NADPH <=> (R)-3-Hydroxytetradecanoyl-[acyl-carrier protein] + NADP+ in the cytosol. 3-oxoacyl-[acyl-carrier-protein] reductase (n-C14:0) (EC 1.1.1.100), encoded by Q9K_RS08165. MetaNetX MNXR68185.
- (R)-3-Hydroxytetradecanoyl-[acyl-carrier protein] => H2O + trans-Tetradec-2-enoyl-[acyl-carrier protein] in the cytosol. 3-hydroxyacyl-[acyl-carrier-protein] dehydratase (n-C14:0) (EC 4.2.1.59), no gene assigned. MetaNetX MNXR68170.
- H+ + NADH + trans-Tetradec-2-enoyl-[acyl-carrier protein] => Myristoyl-ACP (n-C14:0ACP) + NAD+ in the cytosol. enoyl-[acyl-carrier-protein] reductase (NADH) (n-C14:0) (EC 1.3.1.9), encoded by Q9K_RS08335. MetaNetX MNXR68773.
- H+ + Malonyl-[acyl-carrier protein] + Myristoyl-ACP (n-C14:0ACP) => 3-Oxohexadecanoyl-[acyl-carrier protein] + acyl carrier protein + CO2 in the cytosol. 3-oxoacyl-[acyl-carrier-protein] synthase (n-C16:0) (EC 2.3.1.41), encoded by (Q9K_RS08340 or Q9K_RS08160) and Q9K_RS08185. MetaNetX MNXR81383.
- 3-Oxohexadecanoyl-[acyl-carrier protein] + H+ + NADPH <=> R-3-hydroxypalmitoyl-[acyl-carrier protein] + NADP+ in the cytosol. 3-oxoacyl-[acyl-carrier-protein] reductase (n-C16:0) (EC 1.1.1.100), encoded by Q9K_RS08165. MetaNetX MNXR68186.
- R-3-hydroxypalmitoyl-[acyl-carrier protein] => H2O + trans-Hexadec-2-enoyl-[acyl-carrier protein] in the cytosol. 3-hydroxyacyl-[acyl-carrier-protein] dehydratase (n-C16:0) (EC 4.2.1.59), no gene assigned. MetaNetX MNXR68172.
- H+ + NADH + trans-Hexadec-2-enoyl-[acyl-carrier protein] => NAD+ + Palmitoyl-ACP (n-C16:0ACP) in the cytosol. enoyl-[acyl-carrier-protein] reductase (NADH) (n-C16:0) (EC 1.3.1.9), encoded by Q9K_RS08335. MetaNetX MNXR74372.
- H+ + Malonyl-[acyl-carrier protein] + Palmitoyl-ACP (n-C16:0ACP) => 3-Oxooctadecanoyl-[acyl-carrier protein] + acyl carrier protein + CO2 in the cytosol. 3-oxoacyl-[acyl-carrier-protein] synthase (n-C18:0) (EC 2.3.1.41), encoded by Q9K_RS08185 and (Q9K_RS08160 or Q9K_RS08340). MetaNetX MNXR79893.
- 3-Oxooctadecanoyl-[acyl-carrier protein] + H+ + NADPH <=> (R)-3-Hydroxyoctadecanoyl-[acyl-carrier protein] + NADP+ in the cytosol. 3-oxoacyl-[acyl-carrier-protein] reductase (n-C18:0) (EC 1.1.1.100), encoded by Q9K_RS08165. MetaNetX MNXR27735.
- (R)-3-Hydroxyoctadecanoyl-[acyl-carrier protein] => H2O + trans-octadec-2-enoyl-[acyl-carrier protein] in the cytosol. 3-hydroxyacyl-[acyl-carrier-protein] dehydratase (n-C18:0) (EC 4.2.1.59), no gene assigned. MetaNetX MNXR27736.
- H+ + NADH + trans-octadec-2-enoyl-[acyl-carrier protein] => NAD+ + Octadecanoyl-ACP (n-C18:0ACP) in the cytosol. enoyl-[acyl-carrier-protein] reductase (NADH) (n-C18:0) (EC 1.3.1.9), encoded by Q9K_RS08335. MetaNetX MNXR27738.